Biotin biosynthesis in Shewanella putrefaciens
Subsystem of Shewanella_putrefaciens_CN-32_SEED_model (yw595/SEED), a genome-scale metabolic model of Shewanella putrefaciens. It holds 4 reactions and 4 genes.

1. 6-Carboxyhexanoyl-CoA:L-alanine C-carboxyhexanoyltransferase, EC 2.3.1.47
   L-Alanine + H+ + Pimeloyl-CoA -> CoA + CO2 + 8-Amino-7-oxononanoate  (cytosol)
   Genes: peg.2457

2. S-Adenosyl-L-methionine:8-amino-7-oxononanoate aminotransferase, EC 2.6.1.62
   S-Adenosyl-L-methionine + 8-Amino-7-oxononanoate <-> 7-8-Diaminononanoate + S-Adenosyl-4-methylthio-2-oxobutanoate  (cytosol)
   Genes: peg.2459

3. 7,8-Diaminononanoate:carbon-dioxide cyclo-ligase, EC 6.3.3.3
   ATP + CO2 + 7-8-Diaminononanoate -> ADP + Phosphate + 3 H+ + Dethiobiotin  (cytosol)
   Genes: peg.2455

4. Biotin:CoA ligase (AMP-forming), EC 6.2.1.11
   PPi + Biotinyl-5-AMP -> ATP + H+ + BIOT  (cytosol)
   Genes: peg.3956